A KEGG organism pathway
Organism: Burkholderia multivorans ATCC 17616 (JGI) (Prokaryotes > Bacteria > Betaproteobacteria > Burkholderia)
Derived from the reference map by orthology, which does not show that the pathway is active here.

Reaction sequence 1:
(1) Palmitoyl-CoA => trans-Hexadec-2-enoyl-CoA. Palmitoyl-CoA + FAD <=> trans-Hexadec-2-enoyl-CoA + FADH2 (R01279, EC 1.3.8.7). Catalysed by acyl-CoA dehydrogenase: Bmul_1573, Bmul_4392, Bmul_5271.
(2) trans-Hexadec-2-enoyl-CoA <=> (S)-3-Hydroxyhexadecanoyl-CoA. (S)-3-Hydroxyhexadecanoyl-CoA <=> trans-Hexadec-2-enoyl-CoA + H2O (R04738, EC 4.2.1.17). Catalysed by enoyl-CoA hydratase: Bmul_2850.
(3) (S)-3-Hydroxyhexadecanoyl-CoA <=> 3-Oxopalmitoyl-CoA. (S)-3-Hydroxyhexadecanoyl-CoA + NAD+ <=> 3-Oxopalmitoyl-CoA + NADH + H+ (R04737, EC 1.1.1.35). Catalysed by 3-hydroxyacyl-CoA dehydrogenase: Bmul_0424, Bmul_1368, Bmul_0579.
(4) 3-Oxopalmitoyl-CoA <=> Tetradecanoyl-CoA + Acetyl-CoA. Tetradecanoyl-CoA + Acetyl-CoA <=> CoA + 3-Oxopalmitoyl-CoA (R03991, EC 2.3.1.16). Catalysed by acetyl-CoA acyltransferase: Bmul_0580.
(5) Tetradecanoyl-CoA => trans-Tetradec-2-enoyl-CoA. Tetradecanoyl-CoA + FAD <=> trans-Tetradec-2-enoyl-CoA + FADH2 (R03990, EC 1.3.8.7). Catalysed by acyl-CoA dehydrogenase: Bmul_1573, Bmul_4392, Bmul_5271.
(6) trans-Tetradec-2-enoyl-CoA <=> (S)-3-Hydroxytetradecanoyl-CoA. (S)-3-Hydroxytetradecanoyl-CoA <=> trans-Tetradec-2-enoyl-CoA + H2O (R04740, EC 4.2.1.17). Catalysed by enoyl-CoA hydratase: Bmul_2850.
(7) (S)-3-Hydroxytetradecanoyl-CoA <=> 3-Oxotetradecanoyl-CoA. (S)-3-Hydroxytetradecanoyl-CoA + NAD+ <=> 3-Oxotetradecanoyl-CoA + NADH (R04739, EC 1.1.1.35). Catalysed by 3-hydroxyacyl-CoA dehydrogenase: Bmul_0424, Bmul_1368, Bmul_0579.
(8) 3-Oxotetradecanoyl-CoA <=> Lauroyl-CoA + Acetyl-CoA. Lauroyl-CoA + Acetyl-CoA <=> CoA + 3-Oxotetradecanoyl-CoA (R03858, EC 2.3.1.16). Catalysed by acetyl-CoA acyltransferase: Bmul_0580.
(9) Lauroyl-CoA => 2-trans-Dodecenoyl-CoA. Lauroyl-CoA + FAD <=> 2-trans-Dodecenoyl-CoA + FADH2 (R03857, EC 1.3.8.7). Catalysed by acyl-CoA dehydrogenase: Bmul_1573, Bmul_4392, Bmul_5271.
(10) 2-trans-Dodecenoyl-CoA <=> (S)-3-Hydroxydodecanoyl-CoA. (S)-3-Hydroxydodecanoyl-CoA <=> 2-trans-Dodecenoyl-CoA + H2O (R04170, EC 4.2.1.17). Catalysed by enoyl-CoA hydratase: Bmul_2850.
(11) (S)-3-Hydroxydodecanoyl-CoA <=> 3-Oxododecanoyl-CoA. (S)-3-Hydroxydodecanoyl-CoA + NAD+ <=> 3-Oxododecanoyl-CoA + NADH + H+ (R04741, EC 1.1.1.35). Catalysed by 3-hydroxyacyl-CoA dehydrogenase: Bmul_0424, Bmul_1368, Bmul_0579.
(12) 3-Oxododecanoyl-CoA <=> Decanoyl-CoA + Acetyl-CoA. Decanoyl-CoA + Acetyl-CoA <=> CoA + 3-Oxododecanoyl-CoA (R04742, EC 2.3.1.16). Catalysed by acetyl-CoA acyltransferase: Bmul_0580.
(13) Decanoyl-CoA => trans-Dec-2-enoyl-CoA. Decanoyl-CoA + FAD <=> trans-Dec-2-enoyl-CoA + FADH2 (R04754, EC 1.3.8.7). Catalysed by acyl-CoA dehydrogenase: Bmul_1573, Bmul_4392, Bmul_5271.
(14) trans-Dec-2-enoyl-CoA <=> (S)-Hydroxydecanoyl-CoA. (S)-Hydroxydecanoyl-CoA <=> trans-Dec-2-enoyl-CoA + H2O (R04744, EC 4.2.1.17). Catalysed by enoyl-CoA hydratase: Bmul_2850.
(15) (S)-Hydroxydecanoyl-CoA <=> 3-Oxodecanoyl-CoA. (S)-Hydroxydecanoyl-CoA + NAD+ <=> 3-Oxodecanoyl-CoA + NADH + H+ (R04743, EC 1.1.1.35). Catalysed by 3-hydroxyacyl-CoA dehydrogenase: Bmul_0424, Bmul_1368, Bmul_0579.
(16) 3-Oxodecanoyl-CoA <=> Octanoyl-CoA + Acetyl-CoA. Octanoyl-CoA + Acetyl-CoA <=> CoA + 3-Oxodecanoyl-CoA (R03778, EC 2.3.1.16). Catalysed by acetyl-CoA acyltransferase: Bmul_0580.
(17) Octanoyl-CoA => trans-Oct-2-enoyl-CoA. Octanoyl-CoA + FAD <=> trans-Oct-2-enoyl-CoA + FADH2 (R03777, EC 1.3.8.7). Catalysed by acyl-CoA dehydrogenase: Bmul_1573, Bmul_4392, Bmul_5271.
(18) trans-Oct-2-enoyl-CoA <=> (S)-3-Hydroxyoctanoyl-CoA. (S)-3-Hydroxyoctanoyl-CoA <=> trans-Oct-2-enoyl-CoA + H2O (R04746, EC 4.2.1.17). Catalysed by enoyl-CoA hydratase: Bmul_2850.
(19) (S)-3-Hydroxyoctanoyl-CoA <=> 3-Oxooctanoyl-CoA. (S)-3-Hydroxyoctanoyl-CoA + NAD+ <=> 3-Oxooctanoyl-CoA + NADH + H+ (R04745, EC 1.1.1.35). Catalysed by 3-hydroxyacyl-CoA dehydrogenase: Bmul_0424, Bmul_1368, Bmul_0579.
(20) 3-Oxooctanoyl-CoA <=> Hexanoyl-CoA + Acetyl-CoA. Hexanoyl-CoA + Acetyl-CoA <=> CoA + 3-Oxooctanoyl-CoA (R04747, EC 2.3.1.16). Catalysed by acetyl-CoA acyltransferase: Bmul_0580.
(21) Hexanoyl-CoA => trans-Hex-2-enoyl-CoA. Hexanoyl-CoA + FAD <=> trans-Hex-2-enoyl-CoA + FADH2 (R04751, EC 1.3.8.7). Catalysed by acyl-CoA dehydrogenase: Bmul_1573, Bmul_4392, Bmul_5271.
(22) trans-Hex-2-enoyl-CoA <=> (S)-Hydroxyhexanoyl-CoA. (S)-Hydroxyhexanoyl-CoA <=> trans-Hex-2-enoyl-CoA + H2O (R04749, EC 4.2.1.17). Catalysed by enoyl-CoA hydratase: Bmul_2850.
(23) (S)-Hydroxyhexanoyl-CoA <=> 3-Oxohexanoyl-CoA. (S)-Hydroxyhexanoyl-CoA + NAD+ <=> 3-Oxohexanoyl-CoA + NADH + H+ (R04748, EC 1.1.1.35). Catalysed by 3-hydroxyacyl-CoA dehydrogenase: Bmul_0424, Bmul_1368, Bmul_0579.
(24) 3-Oxohexanoyl-CoA <=> Butanoyl-CoA + Acetyl-CoA. Acetyl-CoA + Butanoyl-CoA <=> CoA + 3-Oxohexanoyl-CoA (R01177, EC 2.3.1.16, 2.3.1.9). Catalysed by acetyl-CoA C-acetyltransferase: Bmul_5347, Bmul_2462, Bmul_5365, Bmul_1484, Bmul_1370, Bmul_0543; acetyl-CoA acyltransferase: Bmul_0580.
(25) Butanoyl-CoA => Crotonoyl-CoA. Butanoyl-CoA + FAD <=> FADH2 + Crotonoyl-CoA (R01175, EC 1.3.8.7). Catalysed by acyl-CoA dehydrogenase: Bmul_1573, Bmul_4392, Bmul_5271.
(26) Crotonoyl-CoA <=> (S)-3-Hydroxybutanoyl-CoA. (S)-3-Hydroxybutanoyl-CoA <=> Crotonoyl-CoA + H2O (R03026, EC 4.2.1.17). Catalysed by enoyl-CoA hydratase: Bmul_2850.
(27) (S)-3-Hydroxybutanoyl-CoA <=> Acetoacetyl-CoA. (S)-3-Hydroxybutanoyl-CoA + NAD+ <=> Acetoacetyl-CoA + NADH + H+ (R01975, EC 1.1.1.35). Catalysed by 3-hydroxyacyl-CoA dehydrogenase: Bmul_0424, Bmul_1368, Bmul_0579.
(28) Acetoacetyl-CoA <=> Acetyl-CoA. 2 Acetyl-CoA <=> CoA + Acetoacetyl-CoA (R00238, EC 2.3.1.16, 2.3.1.9). Catalysed by acetyl-CoA C-acetyltransferase: Bmul_5347, Bmul_2462, Bmul_5365, Bmul_1484, Bmul_1370, Bmul_0543; acetyl-CoA acyltransferase: Bmul_0580.

Further reactions:
  Hexadecanoic acid <=> Palmitoyl-CoA. ATP + Hexadecanoic acid + CoA <=> AMP + Palmitoyl-CoA + Diphosphate (R01280, EC 6.2.1.3). Catalysed by long-chain-fatty-acid---CoA ligase: Bmul_1720, Bmul_2848, Bmul_5361, Bmul_2461, Bmul_0738.
  Glutaryl-CoA => Crotonoyl-CoA. Glutaryl-CoA + FAD <=> FADH2 + Crotonoyl-CoA + CO2 (R02487, EC 1.3.8.6). Catalysed by glutaryl-CoA dehydrogenase: Bmul_2570.
  Primary alcohol <=> Aldehyde. Primary alcohol + NAD+ <=> Aldehyde + NADH + H+ (R00623, EC 1.1.1.1). Catalysed by alcohol dehydrogenase: Bmul_1502; S-(hydroxymethyl)glutathione dehydrogenase / alcohol dehydrogenase: Bmul_0693, Bmul_5633; alcohol dehydrogenase, propanol-preferring: Bmul_5905, Bmul_5179.
  Aldehyde <=> Fatty acid. Aldehyde + NAD+ + H2O <=> Fatty acid + NADH + H+ (R00631, EC 1.2.1.3). Catalysed by aldehyde dehydrogenase (NAD+): Bmul_0874, Bmul_6014, Bmul_6072, Bmul_4984, Bmul_1505.
  Fatty acid => omega-Hydroxy fatty acid. Fatty acid + Oxygen + 2 Reduced rubredoxin + 2 H+ <=> omega-Hydroxy fatty acid + 2 Oxidized rubredoxin + H2O (R01347, EC 1.14.15.3). Catalysed by alkane 1-monooxygenase: Bmul_2418.
  Oxidized rubredoxin => Reduced rubredoxin. 2 Reduced rubredoxin + NAD+ + H+ <=> 2 Oxidized rubredoxin + NADH (R02000, EC 1.18.1.3). Catalysed by 3-phenylpropionate/trans-cinnamate dioxygenase ferredoxin reductase component: Bmul_3994, Bmul_0617.
  Reduced rubredoxin + Alkane => Primary alcohol + Oxidized rubredoxin. Alkane + 2 Reduced rubredoxin + Oxygen + 2 H+ <=> 2 Oxidized rubredoxin + Primary alcohol + H2O (R02281, EC 1.14.15.3). Catalysed by alkane 1-monooxygenase: Bmul_2418.

Name of this pathway: Fatty acid degradation - Burkholderia multivorans ATCC 17616 (JGI)
KEGG pathway bmu00071
Class: Metabolism > Lipid metabolism

Modules complete in this genome:
  beta-Oxidation, acyl-CoA synthesis (M00086)
  beta-Oxidation (M00087)
